One subsystem of Path2Models BMID000000142565, a genome-scale metabolic model of Stanieria cyanosphaera (strain ATCC 29371 / PCC 7437): 9 reactions and 11 genes.
The model assigns no subsystems; reactions are grouped by the KEGG pathway of their KEGG reaction, so a group may be only a fragment of its pathway. Arrows are two-way because the pipeline did not curate directions.

1. Succinate-semialdehyde:NADP+ oxidoreductase, EC 1.2.1.16, 1.2.1.79
   2 H(+) + succinate(2-) + NADPH ⇌ 4-oxobutanoate + H2O + NADP(+)  (intracellular)
   Genes: Sta7437_0490

2. Succinate-semialdehyde:NAD+ oxidoreductase, EC 1.2.1.16, 1.2.1.24
   2 H(+) + NADH(2-) + succinate(2-) ⇌ 4-oxobutanoate + H2O + NAD(+)  (intracellular)
   Genes: Sta7437_0490

3. 3,4-dihydroxyphenylethyleneglycol:NAD+ oxidoreductase, EC 1.1.1.1
   3,4-dihydroxyphenylethyleneglycol + NAD(+) ⇌ H(+) + NADH(2-) + 3,4-dihydroxymandelaldehyde  (intracellular)
   Genes: Sta7437_3319 or Sta7437_3502 or Sta7437_3535

4. Homogentisate:oxygen 1,2-oxidoreductase (decyclizing), EC 1.13.11.5
   H(+) + 4-maleylacetoacetate ⇌ homogentisate + dioxygen  (intracellular)
   Genes: Sta7437_4252

5. 4-Hydroxyphenylpyruvate:oxygen oxidoreductase (hydroxylating,decarboxylating), EC 1.13.11.27
   CO(2) + homogentisate ⇌ 3-(4-hydroxyphenyl)pyruvate + dioxygen  (intracellular)
   Genes: Sta7437_3158 or Sta7437_4251

6. L-tyrosine:2-oxoglutarate aminotransferase, EC 2.6.1.1, 2.6.1.5, 2.6.1.57, 2.6.1.9
   2-oxoglutarate + L-tyrosine zwitterion ⇌ 3-(4-hydroxyphenyl)pyruvate + L-glutamate  (intracellular)
   Genes: Sta7437_1727 or Sta7437_1693 or Sta7437_2127

7. L-Tyrosine:oxygen oxidoreductase (deaminating), EC 1.4.3.2
   H(+) + H2O + dioxygen + L-tyrosine zwitterion ⇌ H(+) + NH4(+) + 3-(4-hydroxyphenyl)pyruvate + hydrogen peroxide  (intracellular)
   Genes: Sta7437_1693 or Sta7437_1727 or Sta7437_2127

8. L-tyrosine:pyruvate aminotransferase, EC 2.6.1.58
   pyruvate + L-tyrosine zwitterion ⇌ 3-(4-hydroxyphenyl)pyruvate + L-alanine zwitterion  (intracellular)
   Genes: Sta7437_1693 or Sta7437_1727 or Sta7437_2127

9. 4-fumarylacetoacetate fumarylhydrolase, EC 3.7.1.2
   H2O + 4-fumarylacetoacetate(2-) ⇌ H(+) + acetoacetate + fumarate(2-)  (intracellular)
   Genes: Sta7437_4263

Subsystem: Tyrosine metabolism